Organism: Parabacteroides sp. 20_3
Category: Metabolite Pathway / Metabolic
Propagated by homology from SMP0000813

Summary
In the ornithine biosynthesis pathway of E. coli, L-glutamate is acetylated to N-acetylglutamate by the enzyme N-acetylglutamate synthase, encoded by the argA gene. The acetyl donor for this reaction is acetyl-CoA. N-acetylglutamic acid is then phosphorylated via an ATP driven acetylglutamate kinase which yields a N-acetyl-L-glutamyl 5-phosphate. The product undergoes a NADPH dependent reduction resulting in N-acetyl-L-glutamate 5-semialdehyde which then reacts with L-glutamic acid through a acetylornithine aminotransferase / N-succinyldiaminopimelate aminotransferase to produce a N-acetylornithine. Deacetylated through an acetylornithine deacetylase, N-acetylornithine finally yields an ornithine. Ornithine interacts with hydrogen ion through an ornithine decarboxylase resulting in a carbon dioxide release and a putrescine. Putrescine can be metabolized by reaction with either l-glutamic acid or oxoglutaric acid. If putrescine reacts with L-glutamic acid, it reacts through an ATP mediated gamma-glutamylputrescine producing a hydrogen ion, ADP, phosphate and gamma-glutamyl-L-putrescine. This compound is reduced by interacting with oxygen, water and a gamma-glutamylputrescine oxidoreductase resulting in ammonium, hydrogen peroxide and 4-gamma-glutamylamino butanal. The previous product is then dehydrogenated through a NADP mediated reaction lead by gamma-glutamyl-gamma-aminobutaryaldehyde dehydrogenase resulting in hydrogen ion, NADPH and 4-glutamylamino butanoate. In turn, the latter compound reacts with water through a gamma-glutamyl-gamma-aminobutyrate hydrolase resulting in L-glutamic acid and Gamma aminobutyric acid. On the other hand, if putrescine reacts with oxoglutaric acid through a putrescine aminotransferase, it results in L-glutamic acid, and a 4-aminobutyraldehyde. 4-aminobutyraldehyde reacts with water through a NAD dependent gamma aminobutyraldehyde dehydrogenase resulting in hydrogen ion, NADH and gamma-aminobutyric acid. Gamma Aaminobutyric acid reacts with oxoglutaric acid through 4-aminobutyrate aminotransferase resulting in L-glutamic acid and succinic acid semialdehyde. Succinic acid semialdehyde in turn can react with with either NADP or NAD to result in the production of succinic acid through succinate-semialdehyde dehydrogenase or aldehyde dehydrogenase-like protein yneI respectively. Succinic acid can then be integrated in the TCA cycle.

Pathway: Ornithine Metabolism (SMP0385519)